The Consensus Genome-Scale Metabolic Model of Yeast (hongzhonglu/digital_cell_course): Fructose and mannose metabolism
Organism: Saccharomyces cerevisiae S288C
8 reactions and 8 genes.

reaction | equation | compartment | EC | gene rule | PMID
mannose-1-phosphate guanylyltransferase | D-mannose 1-phosphate + GTP + H+ -> diphosphate + GDP-alpha-D-mannose | cytoplasm | 2.7.7.13 | PSA1 | -
phosphomannomutase | D-mannose 1-phosphate <-> D-mannose 6-phosphate | cytoplasm | 5.4.2.8 | SEC53 | -
mannose-6-phosphate isomerase | D-mannose 6-phosphate <-> D-fructose 6-phosphate | cytoplasm | 5.3.1.8 | PMI40 | -
6-phosphofructo-2-kinase | ATP + D-fructose 6-phosphate -> ADP + beta-D-fructose 2,6-bisphosphate + H+ | cytoplasm | 2.7.1.105 | PFK26 or PFK27 | -
fructose-1-phosphate kinase | ATP + D-fructose 1-phosphate -> ADP + D-fructose 1,6-bisphosphate + H+ | cytoplasm | - | - | -
2-O-(6-phospho-alpha-D-mannosyl)-D-glycerate 6-phosphomannohydrolase | H2O + 2-O-(6-phospho-alpha-D-mannosyl)-D-glycerate -> D-mannose 6-phosphate + D-Glycerate | vacuole | 3.2.1.24 | AMS1 | -
Alpha-mannosidase (EC 3.2.1.24) (Alpha-D-mannoside mannohydrolase) | H2O + alpha-D-mannoside -> alpha-D-mannopyranose + non glycosylated sugar acceptor | vacuole | 3.2.1.24 | AMS1 | -
D-glyceraldehyde kinase | ATP + D-glyceraldehyde -> ADP + glyceraldehyde 3-phosphate + H+ | cytoplasm | 2.7.1.28 | DAK1 or DAK2 | -